One subsystem of Lactobacillus parabuchneri strain FAM23280 (Tjmoutinho/Lactobacillus), a genome-scale metabolic model of Lentilactobacillus parabuchneri: 3 reactions and 10 genes.
The model file names no subsystems; reactions are grouped by the subsystem or pathway that their identifiers have in BiGG, VMH, KEGG or MetaCyc, so a group may be only a fragment of its pathway.

reaction | equation | compartment | EC | gene rule | PMID
(S)-3-Hydroxybutanoyl-CoA:NAD+ oxidoreductase | NAD + (S)-3-Hydroxybutyryl-CoA <-> NADH + H+ + Acetoacetyl-CoA | cytosol | 1.1.1.211, 1.1.1.35 | (152331__SBML_DOT SBML_DOT__peg_._1003 or 152331__SBML_DOT SBML_DOT__peg_._1841 or 152331__SBML_DOT SBML_DOT__peg_._888) or (152331__SBML_DOT SBML_DOT__peg_._1003 or 152331__SBML_DOT SBML_DOT__peg_._1841 or 152331__SBML_DOT SBML_DOT__peg_._888) | -
Acetyl-CoA:acetyl-CoA C-acetyltransferase | 2 Acetyl-CoA <-> CoA + Acetoacetyl-CoA | cytosol | 2.3.1.9 | 152331__SBML_DOT SBML_DOT__peg_._1126 or 152331__SBML_DOT SBML_DOT__peg_._1126 | -
primary_alcohol:NAD+ oxidoreductase | NAD + 1-Alcohol <-> NADH + H+ + RCHO | cytosol | 1.1.1.1, 1.1.1.71 | 152331__SBML_DOT SBML_DOT__peg_._1184 or 152331__SBML_DOT SBML_DOT__peg_._141 or 152331__SBML_DOT SBML_DOT__peg_._1554 or 152331__SBML_DOT SBML_DOT__peg_._1943 or 152331__SBML_DOT SBML_DOT__peg_._2078 | -

Genes: 152331__SBML_DOT, SBML_DOT__peg_._1003, SBML_DOT__peg_._1841, SBML_DOT__peg_._888, SBML_DOT__peg_._1126, SBML_DOT__peg_._1184, SBML_DOT__peg_._141, SBML_DOT__peg_._1554, SBML_DOT__peg_._1943, SBML_DOT__peg_._2078

Subsystem: Fatty Acid Degradation